A KEGG organism pathway
Organism: Klebsiella variicola DX120E (Prokaryotes > Bacteria > Enterobacteria > Klebsiella)
The steps and any description are KEGG's general ones. This genome's genes are matched to them by orthology.

[Reactions]
  1D-myo-Inositol 3-phosphate => myo-Inositol. 1D-myo-Inositol 3-phosphate + H2O <=> myo-Inositol + Orthophosphate (R01187, EC 3.1.3.25). Catalysed by myo-inositol-1(or 4)-monophosphatase: KR75_09795, KR75_01860, KR75_15075.
  Inositol 1-phosphate => myo-Inositol. Inositol 1-phosphate + H2O <=> myo-Inositol + Orthophosphate (R01185, EC 3.1.3.25). Catalysed by myo-inositol-1(or 4)-monophosphatase: KR75_09795, KR75_01860, KR75_15075.
  myo-Inositol <=> 2,4,6/3,5-Pentahydroxycyclohexanone. myo-Inositol + NAD+ <=> 2,4,6/3,5-Pentahydroxycyclohexanone + NADH + H+ (R01183, EC 1.1.1.18). Catalysed by myo-inositol 2-dehydrogenase / D-chiro-inositol 1-dehydrogenase: KR75_10880, KR75_14375.
  2,4,6/3,5-Pentahydroxycyclohexanone <=> 3D-3,5/4-Trihydroxycyclohexane-1,2-dione. 2,4,6/3,5-Pentahydroxycyclohexanone <=> 3D-3,5/4-Trihydroxycyclohexane-1,2-dione + H2O (R02782, EC 4.2.1.44). Catalysed by inosose dehydratase: KR75_10890, KR75_14360, KR75_21765.
  3D-3,5/4-Trihydroxycyclohexane-1,2-dione => 5-Deoxy-D-glucuronate. 3D-3,5/4-Trihydroxycyclohexane-1,2-dione + H2O <=> 5-Deoxy-D-glucuronate (R08603, EC 3.7.1.22). Catalysed by 3D-(3,5/4)-trihydroxycyclohexane-1,2-dione acylhydrolase (decyclizing): KR75_10875.
  5-Deoxy-D-glucuronate <=> 2-Deoxy-5-keto-D-gluconic acid (R08503, EC 5.3.1.30). Catalysed by 5-deoxy-glucuronate isomerase: KR75_10860.
  2-Deoxy-5-keto-D-gluconic acid => 2-Deoxy-5-keto-D-gluconic acid 6-phosphate. 2-Deoxy-5-keto-D-gluconic acid + ATP <=> 2-Deoxy-5-keto-D-gluconic acid 6-phosphate + ADP (R05661, EC 2.7.1.92). Catalysed by 5-dehydro-2-deoxygluconokinase: KR75_10870.
  3-Oxopropanoate => Acetyl-CoA. 3-Oxopropanoate + CoA + NAD+ <=> Acetyl-CoA + CO2 + NADH + H+ (R00705, EC 1.2.1.18, 1.2.1.27). Catalysed by malonate-semialdehyde dehydrogenase (acetylating) / methylmalonate-semialdehyde dehydrogenase: KR75_10855.
  3-Oxopropanoate => Acetyl-CoA. 3-Oxopropanoate + CoA + NADP+ <=> Acetyl-CoA + CO2 + NADPH + H+ (R00706, EC 1.2.1.18). Catalysed by malonate-semialdehyde dehydrogenase (acetylating) / methylmalonate-semialdehyde dehydrogenase: KR75_10855.
  Glycerone phosphate => D-Glyceraldehyde 3-phosphate. D-Glyceraldehyde 3-phosphate <=> Glycerone phosphate (R01015, EC 5.3.1.1). Catalysed by triosephosphate isomerase (TIM): KR75_07645.
  myo-Inositol 4-phosphate => myo-Inositol. myo-Inositol 4-phosphate + H2O <=> myo-Inositol + Orthophosphate (R01186, EC 3.1.3.25). Catalysed by myo-inositol-1(or 4)-monophosphatase: KR75_09795, KR75_01860, KR75_15075.
  Phytic acid => Inositol 1,2,3,5,6-pentakisphosphate. Phytic acid + H2O <=> Inositol 1,2,3,5,6-pentakisphosphate + Orthophosphate (R03372, EC 3.1.3.26). Catalysed by 4-phytase / acid phosphatase: KR75_15065.
  1D-chiro-Inositol <=> 1-Keto-D-chiro-inositol. 1D-chiro-Inositol + NAD+ <=> 1-Keto-D-chiro-inositol + NADH + H+ (R09951, EC 1.1.1.369). Catalysed by myo-inositol 2-dehydrogenase / D-chiro-inositol 1-dehydrogenase: KR75_10880, KR75_14375.
  1-Keto-D-chiro-inositol <=> 2,4,6/3,5-Pentahydroxycyclohexanone (R09952, EC 5.3.99.11). Catalysed by 2-keto-myo-inositol isomerase: KR75_10850.

This pathway is Inositol phosphate metabolism - Klebsiella variicola DX120E.
KEGG pathway kvd00562
Class: Metabolism > Carbohydrate metabolism
